# Metabolic pathways - Strongylocentrotus purpuratus (purple sea urchin) (part 2 of 12)
KEGG pathway spu01100
Organism: Strongylocentrotus purpuratus (purple sea urchin) (Eukaryotes > Animals > other Deuterostomes > Echinoderms)
Derived from the reference map by orthology, which does not show that the pathway is active here.

N-glycan precursor biosynthesis (module M00055, complete in this genome)
Step 2: N-Acetyl-D-glucosaminyldiphosphodolichol <=> N,N'-Chitobiosyldiphosphodolichol. UDP-N-acetyl-D-glucosamine + N-Acetyl-D-glucosaminyldiphosphodolichol <=> UDP + N,N'-Chitobiosyldiphosphodolichol (R05970, EC 2.4.1.141). Catalysed by beta-1,4-N-acetylglucosaminyltransferase: 575376; beta-1,4-N-acetylglucosaminyltransferase: 100887916, 115918979.
Step 3: N,N'-Chitobiosyldiphosphodolichol <=> (GlcNAc)2 (Man)1 (PP-Dol)1. GDP-D-mannose + N,N'-Chitobiosyldiphosphodolichol <=> GDP + G00003 (R05972, EC 2.4.1.142). Catalysed by beta-1,4-mannosyltransferase: 115918808, 587377.
Step 4: (GlcNAc)2 (Man)1 (PP-Dol)1 <=> (GlcNAc)2 (Man)2 (PP-Dol)1. GDP-D-mannose + G00003 <=> GDP + G00004 (R05973, EC 2.4.1.132). Catalysed by alpha-1,3/alpha-1,6-mannosyltransferase: 115928701, 589943.
Step 5: (GlcNAc)2 (Man)2 (PP-Dol)1 <=> (GlcNAc)2 (Man)3 (PP-Dol)1. GDP-D-mannose + G00004 <=> GDP + G00005 (R06238, EC 2.4.1.257). Catalysed by alpha-1,3/alpha-1,6-mannosyltransferase: 115928701, 589943.
Step 6: (GlcNAc)2 (Man)3 (PP-Dol)1 <=> (GlcNAc)2 (Man)4 (PP-Dol)1. G00005 + GDP-D-mannose <=> G10526 + GDP (R06127, EC 2.4.1.131). Catalysed by alpha-1,2-mannosyltransferase: alg11 (582224).
Step 7: (GlcNAc)2 (Man)4 (PP-Dol)1 <=> (GlcNAc)2 (Man)5 (PP-Dol)1. G10526 + GDP-D-mannose <=> G00006 + GDP (R06128, EC 2.4.1.131). Catalysed by alpha-1,2-mannosyltransferase: alg11.
Step 8: (GlcNAc)2 (Man)5 (PP-Dol)1 <=> (GlcNAc)2 (Man)6 (PP-Dol)1. Dolichyl phosphate D-mannose + G00006 <=> Dolichyl phosphate + G10595 (R06258, EC 2.4.1.258). Catalysed by alpha-1,3-mannosyltransferase: alg3 (576672).
Step 9: (GlcNAc)2 (Man)6 (PP-Dol)1 <=> (GlcNAc)2 (Man)7 (PP-Dol)1. Dolichyl phosphate D-mannose + G10595 <=> Dolichyl phosphate + G10596 (R06259, EC 2.4.1.259). Catalysed by alpha-1,2-mannosyltransferase: alg9 (594288).
Step 10: (GlcNAc)2 (Man)7 (PP-Dol)1 <=> (GlcNAc)2 (Man)8 (PP-Dol)1. Dolichyl phosphate D-mannose + G10596 <=> Dolichyl phosphate + G10597 (R06260, EC 2.4.1.260). Catalysed by alpha-1,6-mannosyltransferase: alg12 (591306).
Step 11: (GlcNAc)2 (Man)8 (PP-Dol)1 <=> (GlcNAc)2 (Man)9 (PP-Dol)1. Dolichyl phosphate D-mannose + G10597 <=> Dolichyl phosphate + G00007 (R06261, EC 2.4.1.261). Catalysed by alpha-1,2-mannosyltransferase: alg9.
Step 12: From the substrate of step 1: Dolichyl phosphate <=> Dolichyl beta-D-glucosyl phosphate. UDP-glucose + Dolichyl phosphate <=> UDP + Dolichyl beta-D-glucosyl phosphate (R01005, EC 2.4.1.117). Catalysed by dolichyl-phosphate beta-glucosyltransferase: alg5 (578155).
Step 13: Dolichyl beta-D-glucosyl phosphate + (GlcNAc)2 (Man)9 (PP-Dol)1 <=> (Glc)1 (GlcNAc)2 (Man)9 (PP-Dol)1. Dolichyl D-glucosyl phosphate + G00007 <=> Dolichyl phosphate + G10598 (R06262, EC 2.4.1.267). Catalysed by alpha-1,3-glucosyltransferase: alg6 (591591).
Step 14: (Glc)1 (GlcNAc)2 (Man)9 (PP-Dol)1 <=> (Glc)2 (GlcNAc)2 (Man)9 (PP-Dol)1. Dolichyl D-glucosyl phosphate + G10598 <=> Dolichyl phosphate + G10599 (R06263, EC 2.4.1.265). Catalysed by alpha-1,3-glucosyltransferase: alg8 (581546).
Step 15: (Glc)2 (GlcNAc)2 (Man)9 (PP-Dol)1 <=> (Glc)3 (GlcNAc)2 (Man)9 (PP-Dol)1. Dolichyl D-glucosyl phosphate + G10599 <=> Dolichyl phosphate + G00008 (R06264, EC 2.4.1.256). Catalysed by alpha-1,2-glucosyltransferase: 590617.

Citrate cycle (TCA cycle, Krebs cycle) (module M00009, complete in this genome)
Step 1: Acetyl-CoA + Oxaloacetate <=> Citrate. Citrate + CoA <=> Acetyl-CoA + H2O + Oxaloacetate (R00351, EC 2.3.3.1). Catalysed by citrate synthase: cs (590444).
Step 2: Citrate <=> Isocitrate. Citrate <=> cis-Aconitate + H2O (R01325, EC 4.2.1.3). Catalysed by aconitate hydratase: aco2 (577783), aco1 (586198). Then: Isocitrate <=> cis-Aconitate + H2O (R01900, EC 4.2.1.3). Catalysed by aconitate hydratase: aco2, aco1. Alternatively: Citrate <=> Isocitrate (R01324, EC 4.2.1.3). Catalysed by aconitate hydratase: aco2, aco1.
Step 3: Isocitrate <=> 2-Oxoglutarate. Isocitrate + NADP+ <=> Oxalosuccinate + NADPH + H+ (R01899, EC 1.1.1.42). Catalysed by isocitrate dehydrogenase: idh2 (580429), idh1 (581147). Then: Oxalosuccinate <=> 2-Oxoglutarate + CO2 (R00268, EC 1.1.1.42). Catalysed by isocitrate dehydrogenase: idh2, idh1. Alternatively: Isocitrate + NADP+ <=> 2-Oxoglutarate + CO2 + NADPH + H+ (R00267, EC 1.1.1.42). Catalysed by isocitrate dehydrogenase: idh2, idh1. Alternatively: Isocitrate + NAD+ <=> 2-Oxoglutarate + CO2 + NADH + H+ (R00709, EC 1.1.1.41). Catalysed by isocitrate dehydrogenase (NAD+): idh3g (578131), idh3b (584151), idh3a (587700).
Step 4: 2-Oxoglutarate + Enzyme N6-(lipoyl)lysine => [Dihydrolipoyllysine-residue succinyltransferase] S-succinyldihydrolipoyllysine. 2-Oxoglutarate + Thiamin diphosphate <=> 3-Carboxy-1-hydroxypropyl-ThPP + CO2 (R00621, EC 1.2.4.2). Catalysed by 2-oxoglutarate dehydrogenase E1 component: 587800. Then: 3-Carboxy-1-hydroxypropyl-ThPP + Enzyme N6-(lipoyl)lysine <=> [Dihydrolipoyllysine-residue succinyltransferase] S-succinyldihydrolipoyllysine + Thiamin diphosphate (R03316, EC 1.2.4.2). Catalysed by 2-oxoglutarate dehydrogenase E1 component: 587800. Alternatively: 2-Oxoglutarate + Enzyme N6-(lipoyl)lysine <=> [Dihydrolipoyllysine-residue succinyltransferase] S-succinyldihydrolipoyllysine + CO2 (R01700, EC 1.2.4.2). Catalysed by 2-oxoglutarate dehydrogenase E1 component: 587800.
Step 5: [Dihydrolipoyllysine-residue succinyltransferase] S-succinyldihydrolipoyllysine => Succinyl-CoA + Enzyme N6-(dihydrolipoyl)lysine. Succinyl-CoA + Enzyme N6-(dihydrolipoyl)lysine <=> CoA + [Dihydrolipoyllysine-residue succinyltransferase] S-succinyldihydrolipoyllysine (R02570, EC 2.3.1.61). Catalysed by 2-oxoglutarate dehydrogenase E2 component (dihydrolipoamide succinyltransferase): dlst (576084).
Step 6: Enzyme N6-(dihydrolipoyl)lysine <=> Enzyme N6-(lipoyl)lysine. Enzyme N6-(dihydrolipoyl)lysine + NAD+ <=> Enzyme N6-(lipoyl)lysine + NADH + H+ (R07618, EC 1.8.1.4). Catalysed by dihydrolipoyl dehydrogenase: dld (577103).
Step 7: Succinyl-CoA <=> Succinate. GTP + Succinate + CoA <=> GDP + Orthophosphate + Succinyl-CoA (R00432, EC 6.2.1.4). Catalysed by succinyl-CoA synthetase alpha subunit: 115924034, 581456; succinyl-CoA synthetase beta subunit: suclg2 (581428), sucla2 (581673). Alternatively: ITP + Succinate + CoA <=> IDP + Orthophosphate + Succinyl-CoA (R00727, EC 6.2.1.4). Catalysed by succinyl-CoA synthetase alpha subunit: 115924034, 581456; succinyl-CoA synthetase beta subunit: suclg2, sucla2.
Step 8: Succinate <=> Fumarate. Quinone + Succinate <=> Hydroquinone + Fumarate (R02164, EC 1.3.5.1). Catalysed by succinate dehydrogenase (ubiquinone) flavoprotein subunit: sdha (580610); succinate dehydrogenase (ubiquinone) iron-sulfur subunit: 115918522, 589263; succinate dehydrogenase (ubiquinone) cytochrome b560 subunit: sdhc (577495); succinate dehydrogenase (ubiquinone) membrane anchor subunit: sdhd (588082).
Step 9: Fumarate <=> (S)-Malate. (S)-Malate <=> Fumarate + H2O (R01082, EC 4.2.1.2). Catalysed by fumarate hydratase, class I: 105447566, 577019; fumarate hydratase, class II: fh (580992).
Step 10: (S)-Malate <=> Oxaloacetate. (S)-Malate + NAD+ <=> Oxaloacetate + NADH + H+ (R00342, EC 1.1.1.37). Catalysed by malate dehydrogenase: mdh1 (591635); malate dehydrogenase: 115926793, 587163.

Pentose phosphate pathway (Pentose phosphate cycle) (module M00004, complete in this genome)
Step 1: beta-D-Glucose 6-phosphate <=> D-Glucono-1,5-lactone 6-phosphate. beta-D-Glucose 6-phosphate + NADP+ <=> D-Glucono-1,5-lactone 6-phosphate + NADPH + H+ (R02736, EC 1.1.1.363, 1.1.1.49). Catalysed by glucose-6-phosphate 1-dehydrogenase: g6pd (764148); hexose-6-phosphate dehydrogenase: h6pd (590387). Alternatively: beta-D-Glucose 6-phosphate + NAD+ <=> D-Glucono-1,5-lactone 6-phosphate + NADH + H+ (R10907, EC 1.1.1.363). Catalysed by glucose-6-phosphate 1-dehydrogenase: g6pd.
Step 2: D-Glucono-1,5-lactone 6-phosphate <=> 6-Phospho-D-gluconate. D-Glucono-1,5-lactone 6-phosphate + H2O <=> 6-Phospho-D-gluconate (R02035, EC 3.1.1.31). Catalysed by 6-phosphogluconolactonase: pgls (587057); hexose-6-phosphate dehydrogenase: h6pd.
Step 3: 6-Phospho-D-gluconate <=> D-Ribulose 5-phosphate. 6-Phospho-D-gluconate + NADP+ <=> D-Ribulose 5-phosphate + CO2 + NADPH + H+ (R01528, EC 1.1.1.44). Catalysed by 6-phosphogluconate dehydrogenase: pgd (575941). Alternatively: 6-Phospho-D-gluconate + NAD+ <=> D-Ribulose 5-phosphate + CO2 + NADH + H+ (R10221, EC 1.1.1.343). Catalysed by 6-phosphogluconate dehydrogenase: pgd.
Step 4: D-Ribulose 5-phosphate <=> D-Xylulose 5-phosphate (R01529, EC 5.1.3.1). Catalysed by ribulose-phosphate 3-epimerase: 588015.
Step 5: From the product of step 3: D-Ribulose 5-phosphate <=> D-Ribose 5-phosphate. D-Ribose 5-phosphate <=> D-Ribulose 5-phosphate (R01056, EC 5.3.1.6). Catalysed by ribose 5-phosphate isomerase A: rpia (575803).
Step 6: D-Ribose 5-phosphate + D-Xylulose 5-phosphate <=> Sedoheptulose 7-phosphate + D-Glyceraldehyde 3-phosphate. Sedoheptulose 7-phosphate + D-Glyceraldehyde 3-phosphate <=> D-Ribose 5-phosphate + D-Xylulose 5-phosphate (R01641, EC 2.2.1.1). Catalysed by transketolase: 576207.
Step 7: Sedoheptulose 7-phosphate + D-Glyceraldehyde 3-phosphate <=> D-Erythrose 4-phosphate + D-Fructose 6-phosphate (R08575, EC 2.2.1.2). Catalysed by transaldolase: taldo1 (587780).
Step 8: D-Erythrose 4-phosphate + D-Xylulose 5-phosphate <=> D-Fructose 6-phosphate + D-Glyceraldehyde 3-phosphate. D-Fructose 6-phosphate + D-Glyceraldehyde 3-phosphate <=> D-Erythrose 4-phosphate + D-Xylulose 5-phosphate (R01067, EC 2.2.1.1). Catalysed by transketolase: 576207.
Step 9: D-Fructose 6-phosphate <=> alpha-D-Glucose 6-phosphate. alpha-D-Glucose 6-phosphate <=> D-Fructose 6-phosphate (R13199, EC 5.3.1.9). Catalysed by glucose-6-phosphate isomerase: 762939, 764863.
Step 10: alpha-D-Glucose 6-phosphate <=> beta-D-Glucose 6-phosphate (R02739, EC 5.1.3.15, 5.3.1.9). Catalysed by glucose-6-phosphate 1-epimerase: 100892136, 100894136; glucose-6-phosphate isomerase: 762939, 764863.

Glycolysis (Embden-Meyerhof pathway), glucose => pyruvate (module M00001, complete in this genome)
Step 1: alpha-D-Glucose <=> alpha-D-Glucose 6-phosphate. ATP + alpha-D-Glucose <=> ADP + alpha-D-Glucose 6-phosphate (R01786, EC 2.7.1.1). Catalysed by hexokinase: 581884, gck (594105). Alternatively: alpha-D-Glucose + ADP <=> alpha-D-Glucose 6-phosphate + AMP (R09085, EC 2.7.1.147). Catalysed by ADP-dependent glucokinase: adpgk (588810), 594179.
Step 2: alpha-D-Glucose 6-phosphate <=> D-Fructose 6-phosphate. Reaction R13199 (762939, 764863), as in step 9 of module M00004.
Step 3: D-Fructose 6-phosphate <=> D-Fructose 1,6-bisphosphate. ATP + D-Fructose 6-phosphate <=> ADP + D-Fructose 1,6-bisphosphate (R00756, EC 2.7.1.11). Catalysed by 6-phosphofructokinase 1: 548617.
Step 4: D-Fructose 1,6-bisphosphate <=> Glycerone phosphate + D-Glyceraldehyde 3-phosphate (R01068, EC 4.1.2.13). Catalysed by fructose-bisphosphate aldolase, class I: 548623.
Step 5: Glycerone phosphate <=> D-Glyceraldehyde 3-phosphate. D-Glyceraldehyde 3-phosphate <=> Glycerone phosphate (R01015, EC 5.3.1.1). Catalysed by triosephosphate isomerase (TIM): 115922580, 548616.
Step 6: D-Glyceraldehyde 3-phosphate <=> 3-Phospho-D-glyceroyl phosphate. D-Glyceraldehyde 3-phosphate + Orthophosphate + NAD+ <=> 3-Phospho-D-glyceroyl phosphate + NADH + H+ (R01061, EC 1.2.1.12). Catalysed by glyceraldehyde 3-phosphate dehydrogenase (phosphorylating): 115918053, 578260.
Step 7: 3-Phospho-D-glyceroyl phosphate <=> 3-Phospho-D-glycerate. ATP + 3-Phospho-D-glycerate <=> ADP + 3-Phospho-D-glyceroyl phosphate (R01512, EC 2.7.2.3). Catalysed by phosphoglycerate kinase: 100890751.
Step 8: 3-Phospho-D-glycerate <=> 2-Phospho-D-glycerate. 2-Phospho-D-glycerate <=> 3-Phospho-D-glycerate (R01518, EC 5.4.2.12). Catalysed by 2,3-bisphosphoglycerate-independent phosphoglycerate mutase: 591606.
Step 9: 2-Phospho-D-glycerate <=> Phosphoenolpyruvate. 2-Phospho-D-glycerate <=> Phosphoenolpyruvate + H2O (R00658, EC 4.2.1.11). Catalysed by enolase 1/2/3: 115918697, 579256; enolase 4: eno4 (583138).
Step 10: Phosphoenolpyruvate <=> Pyruvate. ATP + Pyruvate <=> ADP + Phosphoenolpyruvate (R00200, EC 2.7.1.40). Catalysed by pyruvate kinase: 592628.

De novo purine biosynthesis, PRPP + glutamine => IMP (module M00048, complete in this genome)
Step 1: 5-Phospho-alpha-D-ribose 1-diphosphate + L-Glutamine <=> 5-Phosphoribosylamine. 5-Phosphoribosylamine + Diphosphate + L-Glutamate <=> L-Glutamine + 5-Phospho-alpha-D-ribose 1-diphosphate + H2O (R01072, EC 2.4.2.14). Catalysed by amidophosphoribosyltransferase: 115922210, 582049.
Step 2: 5-Phosphoribosylamine <=> 5'-Phosphoribosylglycinamide. ATP + 5-Phosphoribosylamine + Glycine <=> ADP + Orthophosphate + 5'-Phosphoribosylglycinamide (R04144, EC 6.3.4.13). Catalysed by phosphoribosylamine--glycine ligase / phosphoribosylglycinamide formyltransferase / phosphoribosylformylglycinamidine cyclo-ligase: gart (580766).
Step 3: 5'-Phosphoribosylglycinamide <=> 5'-Phosphoribosyl-N-formylglycinamide. 10-Formyltetrahydrofolate + 5'-Phosphoribosylglycinamide <=> Tetrahydrofolate + 5'-Phosphoribosyl-N-formylglycinamide (R04325, EC 2.1.2.2). Catalysed by phosphoribosylamine--glycine ligase / phosphoribosylglycinamide formyltransferase / phosphoribosylformylglycinamidine cyclo-ligase: gart.
Step 4: 5'-Phosphoribosyl-N-formylglycinamide <=> 2-(Formamido)-N1-(5'-phosphoribosyl)acetamidine. ATP + 5'-Phosphoribosyl-N-formylglycinamide + L-Glutamine + H2O <=> ADP + Orthophosphate + 2-(Formamido)-N1-(5'-phosphoribosyl)acetamidine + L-Glutamate (R04463, EC 6.3.5.3). Catalysed by phosphoribosylformylglycinamidine synthase: pfas (576564).
Step 5: 2-(Formamido)-N1-(5'-phosphoribosyl)acetamidine <=> Aminoimidazole ribotide. ATP + 2-(Formamido)-N1-(5'-phosphoribosyl)acetamidine <=> ADP + Orthophosphate + Aminoimidazole ribotide (R04208, EC 6.3.3.1). Catalysed by phosphoribosylamine--glycine ligase / phosphoribosylglycinamide formyltransferase / phosphoribosylformylglycinamidine cyclo-ligase: gart.
Step 6: Aminoimidazole ribotide <=> 5-Carboxyamino-1-(5-phospho-D-ribosyl)imidazole. Reaction R07404. No gene is listed for this step.
Step 7: 5-Carboxyamino-1-(5-phospho-D-ribosyl)imidazole <=> 1-(5-Phospho-D-ribosyl)-5-amino-4-imidazolecarboxylate. Reaction R07405. No gene is listed for this step.
* Alternative to steps 6-7: Aminoimidazole ribotide <=> 1-(5-Phospho-D-ribosyl)-5-amino-4-imidazolecarboxylate. 1-(5-Phospho-D-ribosyl)-5-amino-4-imidazolecarboxylate <=> Aminoimidazole ribotide + CO2 (R04209, EC 4.1.1.21). Catalysed by phosphoribosylaminoimidazole carboxylase / phosphoribosylaminoimidazole-succinocarboxamide synthase: paics (575874).
Step 8: 1-(5-Phospho-D-ribosyl)-5-amino-4-imidazolecarboxylate <=> 1-(5'-Phosphoribosyl)-5-amino-4-(N-succinocarboxamide)-imidazole. ATP + 1-(5-Phospho-D-ribosyl)-5-amino-4-imidazolecarboxylate + L-Aspartate <=> ADP + Orthophosphate + 1-(5'-Phosphoribosyl)-5-amino-4-(N-succinocarboxamide)-imidazole (R04591, EC 6.3.2.6). Catalysed by phosphoribosylaminoimidazole carboxylase / phosphoribosylaminoimidazole-succinocarboxamide synthase: paics.
Step 9: 1-(5'-Phosphoribosyl)-5-amino-4-(N-succinocarboxamide)-imidazole <=> 1-(5'-Phosphoribosyl)-5-amino-4-imidazolecarboxamide. 1-(5'-Phosphoribosyl)-5-amino-4-(N-succinocarboxamide)-imidazole <=> Fumarate + 1-(5'-Phosphoribosyl)-5-amino-4-imidazolecarboxamide (R04559, EC 4.3.2.2). Catalysed by adenylosuccinate lyase: 115917983, 593658.
Step 10: 1-(5'-Phosphoribosyl)-5-amino-4-imidazolecarboxamide <=> 1-(5'-Phosphoribosyl)-5-formamido-4-imidazolecarboxamide. 10-Formyltetrahydrofolate + 1-(5'-Phosphoribosyl)-5-amino-4-imidazolecarboxamide <=> Tetrahydrofolate + 1-(5'-Phosphoribosyl)-5-formamido-4-imidazolecarboxamide (R04560, EC 2.1.2.3). Catalysed by phosphoribosylaminoimidazolecarboxamide formyltransferase / IMP cyclohydrolase: atic (588680).
Step 11: 1-(5'-Phosphoribosyl)-5-formamido-4-imidazolecarboxamide <=> IMP. IMP + H2O <=> 1-(5'-Phosphoribosyl)-5-formamido-4-imidazolecarboxamide (R01127, EC 3.5.4.10). Catalysed by phosphoribosylaminoimidazolecarboxamide formyltransferase / IMP cyclohydrolase: atic.

Lysine degradation, lysine => saccharopine => acetoacetyl-CoA (module M00032, complete in this genome)
Step 1: L-Lysine <=> N6-(L-1,3-Dicarboxypropyl)-L-lysine. N6-(L-1,3-Dicarboxypropyl)-L-lysine + NADP+ + H2O <=> L-Lysine + 2-Oxoglutarate + NADPH + H+ (R00716, EC 1.5.1.8). Catalysed by alpha-aminoadipic semialdehyde synthase: aass (592682).
Step 2: N6-(L-1,3-Dicarboxypropyl)-L-lysine <=> L-2-Aminoadipate 6-semialdehyde. N6-(L-1,3-Dicarboxypropyl)-L-lysine + NAD+ + H2O <=> L-Glutamate + L-2-Aminoadipate 6-semialdehyde + NADH + H+ (R02313, EC 1.5.1.9). Catalysed by alpha-aminoadipic semialdehyde synthase: aass.
Step 3: L-2-Aminoadipate 6-semialdehyde <=> L-2-Aminoadipate. L-2-Aminoadipate 6-semialdehyde + NAD+ + H2O <=> L-2-Aminoadipate + NADH + H+ (R03102, EC 1.2.1.31). Catalysed by aldehyde dehydrogenase family 7 member A1: aldh7a1 (588376). Alternatively: L-2-Aminoadipate 6-semialdehyde + NADP+ + H2O <=> L-2-Aminoadipate + NADPH + H+ (R03103, EC 1.2.1.31). Catalysed by aldehyde dehydrogenase family 7 member A1: aldh7a1.
Step 4: L-2-Aminoadipate <=> 2-Oxoadipate. L-2-Aminoadipate + 2-Oxoglutarate <=> 2-Oxoadipate + L-Glutamate (R01939, EC 2.6.1.39). Catalysed by kynurenine/2-aminoadipate aminotransferase: 100891652, 105444816, 579472, 592969.
Step 5: 2-Oxoadipate + Enzyme N6-(lipoyl)lysine => [Dihydrolipoyllysine-residue succinyltransferase] S-glutaryldihydrolipoyllysine. 2-Oxoadipate + Enzyme N6-(lipoyl)lysine <=> [Dihydrolipoyllysine-residue succinyltransferase] S-glutaryldihydrolipoyllysine + CO2 (R01940, EC 1.2.4.-). Catalysed by 2-oxoadipate dehydrogenase E1 component: dhtkd1 (764393). Alternatively: 2-Oxoadipate + Thiamin diphosphate <=> 4-Carboxy-1-hydroxybutyryl-ThPP + CO2 (R13166, EC 1.2.4.-). Catalysed by 2-oxoadipate dehydrogenase E1 component: dhtkd1. Then: 4-Carboxy-1-hydroxybutyryl-ThPP + Enzyme N6-(lipoyl)lysine <=> [Dihydrolipoyllysine-residue succinyltransferase] S-glutaryldihydrolipoyllysine + Thiamin diphosphate (R13167, EC 1.2.4.-). Catalysed by 2-oxoadipate dehydrogenase E1 component: dhtkd1.
Step 6: [Dihydrolipoyllysine-residue succinyltransferase] S-glutaryldihydrolipoyllysine => Glutaryl-CoA. Glutaryl-CoA + Enzyme N6-(dihydrolipoyl)lysine <=> CoA + [Dihydrolipoyllysine-residue succinyltransferase] S-glutaryldihydrolipoyllysine (R02571, EC 2.3.1.61). Catalysed by 2-oxoglutarate dehydrogenase E2 component (dihydrolipoamide succinyltransferase): dlst.
* Alternative to steps 5-6: 2-Oxoadipate <=> Glutaryl-CoA. 2-Oxoadipate + CoA + NAD+ <=> Glutaryl-CoA + CO2 + NADH + H+ (R01933, EC 1.2.1.-). Catalysed by dihydrolipoyl dehydrogenase: dld; 2-oxoglutarate dehydrogenase E2 component (dihydrolipoamide succinyltransferase): dlst; 2-oxoadipate dehydrogenase E1 component: dhtkd1.
Step 7: New starting compound: Enzyme N6-(dihydrolipoyl)lysine <=> Enzyme N6-(lipoyl)lysine. Reaction R07618 (dld), as in step 6 of module M00009.
Step 8: From the product of step 6: Glutaryl-CoA <=> Crotonoyl-CoA. Glutaryl-CoA + Electron-transferring flavoprotein <=> Crotonoyl-CoA + Reduced electron-transferring flavoprotein + CO2 (R02488, EC 1.3.8.6). Catalysed by glutaryl-CoA dehydrogenase: 115928713, 580832.
Step 9: Crotonoyl-CoA <=> (S)-3-Hydroxybutanoyl-CoA. Reaction R03026 (echs1, 588204, 753669, hadha), as in step 26 of module M00087.
Step 10: (S)-3-Hydroxybutanoyl-CoA <=> Acetoacetyl-CoA. Reaction R01975 (hadh, 588204, 753669), as in step 27 of module M00087.

Methionine salvage pathway (module M00034, complete in this genome)
Step 1: L-Methionine <=> S-Adenosyl-L-methionine. Orthophosphate + Diphosphate + S-Adenosyl-L-methionine <=> ATP + L-Methionine + H2O (R00177, EC 2.5.1.6). Catalysed by S-adenosylmethionine synthetase: 548618, mat2b (577812), 594552.
Step 2: S-Adenosyl-L-methionine <=> S-Adenosylmethioninamine. S-Adenosyl-L-methionine + H+ <=> S-Adenosylmethioninamine + CO2 (R00178, EC 4.1.1.50). Catalysed by S-adenosylmethionine decarboxylase: amd1 (756698).
Step 3: S-Adenosylmethioninamine <=> 5'-Methylthioadenosine. S-Adenosylmethioninamine + Putrescine <=> 5'-Methylthioadenosine + Spermidine (R01920, EC 2.5.1.16). Catalysed by spermidine synthase: srm (591935).
Step 4: 5'-Methylthioadenosine <=> 5-Methylthio-D-ribose. Reaction R01401. No gene is listed for this step.
Step 5: 5-Methylthio-D-ribose <=> S-Methyl-5-thio-D-ribose 1-phosphate. Reaction R04143. No gene is listed for this step.
* Alternative to steps 4-5: 5'-Methylthioadenosine <=> S-Methyl-5-thio-D-ribose 1-phosphate. 5'-Methylthioadenosine + Orthophosphate <=> Adenine + S-Methyl-5-thio-D-ribose 1-phosphate (R01402, EC 2.4.2.28). Catalysed by 5'-methylthioadenosine phosphorylase: mtap (580214).
Step 6: S-Methyl-5-thio-D-ribose 1-phosphate <=> S-Methyl-5-thio-D-ribulose 1-phosphate (R04420, EC 5.3.1.23). Catalysed by methylthioribose-1-phosphate isomerase: 575411, 763844.
Step 7: S-Methyl-5-thio-D-ribulose 1-phosphate <=> 2,3-Diketo-5-methylthiopentyl-1-phosphate. S-Methyl-5-thio-D-ribulose 1-phosphate <=> 2,3-Diketo-5-methylthiopentyl-1-phosphate + H2O (R07392, EC 4.2.1.109). Catalysed by methylthioribulose 1-phosphate dehydratase / enolase-phosphatase E1: 589826.
Step 8: 2,3-Diketo-5-methylthiopentyl-1-phosphate <=> 2-Hydroxy-3-keto-5-methylthiopentenyl-1-phosphate. Reaction R07393. No gene is listed for this step.
Step 9: 2-Hydroxy-3-keto-5-methylthiopentenyl-1-phosphate <=> 1,2-Dihydroxy-5-(methylthio)pent-1-en-3-one. Reaction R07394. No gene is listed for this step.
* Alternative to steps 8-9: 2,3-Diketo-5-methylthiopentyl-1-phosphate <=> 1,2-Dihydroxy-5-(methylthio)pent-1-en-3-one. 2,3-Diketo-5-methylthiopentyl-1-phosphate + H2O <=> 1,2-Dihydroxy-5-(methylthio)pent-1-en-3-one + Orthophosphate (R07395, EC 3.1.3.77). Catalysed by enolase-phosphatase E1: enoph1 (589774); methylthioribulose 1-phosphate dehydratase / enolase-phosphatase E1: 589826.
Step 10: 1,2-Dihydroxy-5-(methylthio)pent-1-en-3-one <=> 4-Methylthio-2-oxobutanoic acid. 1,2-Dihydroxy-5-(methylthio)pent-1-en-3-one + Oxygen <=> 4-Methylthio-2-oxobutanoic acid + Formate (R07364, EC 1.13.11.54). Catalysed by 1,2-dihydroxy-3-keto-5-methylthiopentene dioxygenase: adi1 (584367).
Step 11: 4-Methylthio-2-oxobutanoic acid <=> L-Methionine. 4-Methylthio-2-oxobutanoic acid + L-Glutamate <=> L-Methionine + 2-Oxoglutarate (R07396, EC 2.6.1.5). Catalysed by tyrosine aminotransferase: tat (592114).

Leucine degradation, leucine => acetoacetate + acetyl-CoA (module M00036, complete in this genome)
Step 1: L-Leucine <=> 4-Methyl-2-oxopentanoate. L-Leucine + 2-Oxoglutarate <=> 4-Methyl-2-oxopentanoate + L-Glutamate (R01090, EC 2.6.1.42). Catalysed by branched-chain amino acid aminotransferase: 115919491, 583254.
Step 2: 4-Methyl-2-oxopentanoate + Enzyme N6-(lipoyl)lysine => [Dihydrolipoyllysine-residue (2-methylpropanoyl)transferase] S-(3-methylbutanoyl)dihydrolipoyllysine. 4-Methyl-2-oxopentanoate + Thiamin diphosphate <=> 3-Methyl-1-hydroxybutyl-ThPP + CO2 (R07601, EC 1.2.4.4). Catalysed by 2-oxoisovalerate dehydrogenase E1 component subunit alpha: bckdha (583728); 2-oxoisovalerate dehydrogenase E1 component subunit beta: 115928268, 592151. Then: 3-Methyl-1-hydroxybutyl-ThPP + Enzyme N6-(lipoyl)lysine <=> [Dihydrolipoyllysine-residue (2-methylpropanoyl)transferase] S-(3-methylbutanoyl)dihydrolipoyllysine + Thiamin diphosphate (R07602, EC 1.2.4.4). Catalysed by 2-oxoisovalerate dehydrogenase E1 component subunit alpha: bckdha; 2-oxoisovalerate dehydrogenase E1 component subunit beta: 115928268, 592151.
Step 3: [Dihydrolipoyllysine-residue (2-methylpropanoyl)transferase] S-(3-methylbutanoyl)dihydrolipoyllysine <=> 3-Methylbutanoyl-CoA + Enzyme N6-(dihydrolipoyl)lysine. 3-Methylbutanoyl-CoA + Enzyme N6-(dihydrolipoyl)lysine <=> CoA + [Dihydrolipoyllysine-residue (2-methylpropanoyl)transferase] S-(3-methylbutanoyl)dihydrolipoyllysine (R04097, EC 2.3.1.168). Catalysed by 2-oxoisovalerate dehydrogenase E2 component (dihydrolipoyl transacylase): dbt (582235).
Step 4: Enzyme N6-(dihydrolipoyl)lysine <=> Enzyme N6-(lipoyl)lysine. Reaction R07618 (dld), as in step 6 of module M00009.
Step 5: From the product of step 3: 3-Methylbutanoyl-CoA <=> 3-Methylcrotonyl-CoA. 3-Methylbutanoyl-CoA + FAD <=> 3-Methylcrotonyl-CoA + FADH2 (R04095, EC 1.3.8.4, 1.3.8.7). Catalysed by acyl-CoA dehydrogenase: 105444714, 591118; isovaleryl-CoA dehydrogenase: 589735, 589757, 591888.
Step 6: 3-Methylcrotonyl-CoA <=> 3-Methylglutaconyl-CoA. ATP + 3-Methylcrotonyl-CoA + HCO3- <=> ADP + Orthophosphate + 3-Methylglutaconyl-CoA (R04138, EC 6.4.1.4). Catalysed by 3-methylcrotonyl-CoA carboxylase alpha subunit: mccc1 (753561); 3-methylcrotonyl-CoA carboxylase beta subunit: 100889966, 115919288, 579180, 584783.
Step 7: 3-Methylglutaconyl-CoA <=> (S)-3-Hydroxy-3-methylglutaryl-CoA. (S)-3-Hydroxy-3-methylglutaryl-CoA <=> 3-Methylglutaconyl-CoA + H2O (R02085, EC 4.2.1.18). Catalysed by methylglutaconyl-CoA hydratase: auh (577505).
Step 8: (S)-3-Hydroxy-3-methylglutaryl-CoA <=> Acetoacetate. (S)-3-Hydroxy-3-methylglutaryl-CoA <=> Acetyl-CoA + Acetoacetate (R01360, EC 4.1.3.4). Catalysed by hydroxymethylglutaryl-CoA lyase: 756856.

Gluconeogenesis, oxaloacetate => fructose-6P (module M00003, complete in this genome)
Step 1: Oxaloacetate <=> Phosphoenolpyruvate. GTP + Oxaloacetate <=> GDP + Phosphoenolpyruvate + CO2 (R00431, EC 4.1.1.32). Catalysed by phosphoenolpyruvate carboxykinase (GTP): 752532. Alternatively: ITP + Oxaloacetate <=> IDP + Phosphoenolpyruvate + CO2 (R00726, EC 4.1.1.32). Catalysed by phosphoenolpyruvate carboxykinase (GTP): 752532.
Step 2: Phosphoenolpyruvate <=> 2-Phospho-D-glycerate. Reaction R00658 (115918697, 579256, eno4), as in step 9 of module M00001.
Step 3: 2-Phospho-D-glycerate <=> 3-Phospho-D-glycerate. Reaction R01518 (591606), as in step 8 of module M00001.
Step 4: 3-Phospho-D-glycerate <=> 3-Phospho-D-glyceroyl phosphate. Reaction R01512 (100890751), as in step 7 of module M00001.
Step 5: 3-Phospho-D-glyceroyl phosphate <=> D-Glyceraldehyde 3-phosphate. Reaction R01061 (115918053, 578260), as in step 6 of module M00001.
Step 6: D-Glyceraldehyde 3-phosphate <=> Glycerone phosphate. Reaction R01015 (115922580, 548616), as in step 5 of module M00001.
Step 7: Glycerone phosphate + D-Glyceraldehyde 3-phosphate <=> D-Fructose 1,6-bisphosphate. Reaction R01068 (548623), as in step 4 of module M00001.
Step 8: D-Fructose 1,6-bisphosphate <=> D-Fructose 6-phosphate. D-Fructose 1,6-bisphosphate + H2O <=> D-Fructose 6-phosphate + Orthophosphate (R00762, EC 3.1.3.11). Catalysed by fructose-1,6-bisphosphatase I: 577064, 588688.

Adenine ribonucleotide degradation, AMP => Urate (module M00958, complete in this genome)
Step 1: AMP <=> IMP. AMP + H2O <=> IMP + Ammonia (R00181, EC 3.5.4.6). Catalysed by AMP deaminase: ampd2 (587814).
Step 2: IMP <=> Inosine. IMP + H2O <=> Inosine + Orthophosphate (R01126, EC 3.1.3.5). Catalysed by 5'-nucleotidase: 591937, nt5c2 (593129); 5'-nucleotidase: 105441125, 105442306, 590091, 753743.
Step 3: From the substrate of step 1: AMP <=> Adenosine. AMP + H2O <=> Adenosine + Orthophosphate (R00183, EC 3.1.3.5). Catalysed by 5'-nucleotidase: 591937, nt5c2; 5'-nucleotidase: 105441125, 105442306, 590091, 753743.
Step 4: Adenosine <=> Inosine. Adenosine + H2O <=> Inosine + Ammonia (R01560, EC 3.5.4.4). Catalysed by adenosine deaminase: 580201, 586781; adenosine deaminase CECR1: 100894124, 583310.
Step 5: Inosine <=> Hypoxanthine. Inosine + Orthophosphate <=> Hypoxanthine + alpha-D-Ribose 1-phosphate (R01863, EC 2.4.2.1). Catalysed by purine-nucleoside phosphorylase: 578392, 585994.
Step 6: Hypoxanthine <=> Xanthine. Hypoxanthine + NAD+ + H2O <=> Xanthine + NADH + H+ (R01768, EC 1.17.1.4). Catalysed by xanthine dehydrogenase/oxidase: 115918813, 576712, 585597, xdh (588814), 756453. Alternatively: Hypoxanthine + Oxygen + H2O <=> Xanthine + Hydrogen peroxide (R01769, EC 1.17.3.2). Catalysed by xanthine dehydrogenase/oxidase: 115918813, 576712, 585597, xdh, 756453.
Step 7: Xanthine <=> Urate. Xanthine + NAD+ + H2O <=> Urate + NADH + H+ (R02103, EC 1.17.1.4). Catalysed by xanthine dehydrogenase/oxidase: 115918813, 576712, 585597, xdh, 756453. Alternatively: Xanthine + H2O + Oxygen <=> Urate + Hydrogen peroxide (R02107, EC 1.17.3.2). Catalysed by xanthine dehydrogenase/oxidase: 115918813, 576712, 585597, xdh, 756453.

Deoxyribonucleotide biosynthesis, ADP/GDP/CDP/UDP => dATP/dGTP/dCTP/dUTP (module M00053, complete in this genome)
Step 1: ADP <=> dADP. dADP + Thioredoxin disulfide + H2O <=> Thioredoxin + ADP (R02017, EC 1.17.4.1). Catalysed by ribonucleoside-diphosphate reductase subunit M1: rrm1 (581431); ribonucleoside-diphosphate reductase subunit M2: 577596, 594140.
